One subsystem of Path2Models BMID000000142205, a genome-scale metabolic model of Chlamydia trachomatis L2b/795: 6 reactions and 7 genes.
The model assigns no subsystems; reactions are grouped by the KEGG pathway of their KEGG reaction, so a group may be only a fragment of its pathway. Arrows are two-way because the pipeline did not curate directions.

reaction | equation | compartment | EC | gene rule | PMID
ATP:D-fructose-6-phosphate 1-phosphotransferase | H(+) + D-fructofuranose 1,6-bisphosphate(4-) + ADP ⇌ ATP + beta-D-fructofuranose 6-phosphate(2-) | intracellular | 2.7.1.11 | L2B795_00207 | -
diphosphate:D-fructose-6-phosphate 1-phosphotransferase | H(+) + D-fructofuranose 1,6-bisphosphate(4-) + phosphate ⇌ diphosphate(3-) + beta-D-fructofuranose 6-phosphate(2-) | intracellular | 2.7.1.90 | L2B795_00209 or L2B795_00207 or MetaCyc_GJU4_214_MONOMER or MetaCyc_GJU4_216_MONOMER | -
D-Fructose-1,6-bisphosphate 1-phosphohydrolase | H2O + D-fructofuranose 1,6-bisphosphate(4-) ⇌ beta-D-fructofuranose 6-phosphate(2-) + phosphate | intracellular | 3.1.3.11 | L2B795_00207 | -
D-fructose-1,6-bisphosphate D-glyceraldehyde-3-phosphate-lyase (glycerone-phosphate-forming) | D-fructofuranose 1,6-bisphosphate(4-) ⇌ D-glyceraldehyde 3-phosphate + glycerone phosphate | intracellular | 4.1.2.13 | MetaCyc_GJU4_226_MONOMER | -
D-glyceraldehyde-3-phosphate aldose-ketose-isomerase | glycerone phosphate ⇌ D-glyceraldehyde 3-phosphate | intracellular | 5.3.1.1 | L2B795_00338 or MetaCyc_GJU4_346_MONOMER | -
D-Fructose 1-phosphate D-glyceraldehyde-3-phosphate-lyase | D-glyceraldehyde + glycerone phosphate ⇌ D-fructofuranose 1-phosphate(2-) | intracellular | 4.1.2.13 | MetaCyc_GJU4_226_MONOMER | -

Genes: L2B795_00338, MetaCyc_GJU4_346_MONOMER, L2B795_00207, L2B795_00209, MetaCyc_GJU4_214_MONOMER, MetaCyc_GJU4_216_MONOMER, MetaCyc_GJU4_226_MONOMER

Subsystem: Fructose and mannose metabolism